AGORA2 Staphylococcus aureus subsp aureus CIGC340D: Thiamine metabolism
Organism: Staphylococcus aureus subsp aureus CIGC340D
9 reactions and 9 genes.

1. tRNA uracil 4-sulfurtransferase
   Adenylyl-[ThiS protein] + S-sulfanylcysteine-[IscS protein] + NADPH <-> AMP + HS-[IscS protein] + NADP+ + Thiocarboxy-[ThiS protein]  (cytosol)
   Genes: 931455.3.2090_21.peg

2. thiazole phosphate synthesis
   ATP + L-cysteine + 1-deoxy-D-xylulose 5-phosphate + L-tyrosine -> 4-Hydroxy-benzyl alcohol + 4-Methyl-5-(2-phosphoethyl)-thiazole + L-alanine + AMP + CO2 + H2O + H+ + Diphosphate  (cytosol)
   Genes: unknown genes and DH43_RS13900

3. thiamine-phosphate diphosphorylase, EC 2.5.1.3
   2-Methyl-4-amino-5-hydroxymethylpyrimidine diphosphate + 4-Methyl-5-(2-phosphoethyl)-thiazole + H+ -> Diphosphate + Thiamin monophosphate  (cytosol)
   Genes: DH43_RS16540

4. Thiamine-phosphate diphosphorylase
   2-Methyl-4-amino-5-hydroxymethylpyrimidine diphosphate + 4-Methyl-5-[2-(phosphonooxy)ethyl]-1,3-thiazole-2-carboxylate + 2 H+ <-> CO2 + Diphosphate + Thiamin monophosphate  (cytosol)
   Genes: 931455.3.2500_5.peg

5. Thiamin Pyrophosphokinase (Ec 2.7.6.2)
   ATP + Thiamin -> AMP + H+ + Thiamine diphosphate  (cytosol)
   Genes: DH43_RS11945

6. thiaminase, EC 3.5.99.2
   H2O + Thiamin -> 4-Amino-5-hydroxymethyl-2-methylpyrimidine + 4-Methyl-5-(2-hydroxyethyl)-thiazole + H+  (cytosol)
   Genes: DH43_RS16555

7. hydroxymethylpyrimidine kinase (ATP), EC 2.7.1.49
   4-Amino-5-hydroxymethyl-2-methylpyrimidine + ATP -> 4-Amino-2-methyl-5-phosphomethylpyrimidine + ADP + H+  (cytosol)
   Genes: DH43_RS16550

8. phosphomethylpyrimidine kinase, EC 2.7.4.7
   4-Amino-2-methyl-5-phosphomethylpyrimidine + ATP -> 2-Methyl-4-amino-5-hydroxymethylpyrimidine diphosphate + ADP  (cytosol)
   Genes: 931455.3.2502_18.peg

9. hydroxyethylthiazole kinase, EC 2.7.1.50
   4-Methyl-5-(2-hydroxyethyl)-thiazole + ATP -> 4-Methyl-5-(2-phosphoethyl)-thiazole + ADP + H+  (cytosol)
   Genes: DH43_RS16545